# Cardiolipin Biosynthesis CL(14:0/22:5(7Z,10Z,13Z,16Z,19Z)/20:4(5Z,8Z,11Z,14Z)/20:4(5Z,8Z,11Z,14Z)) (SMP0221271, PW222964)

Organism: Homo sapiens
Category: Metabolite Pathway / Metabolic

## Summary
Cardiolipin (CL) is an important component of the inner mitochondrial membrane where it constitutes about 20% of the total lipid composition. It is essential for the optimal function of numerous enzymes that are involved in mitochondrial energy metabolism (Wikipedia). Cardiolipin biosynthesis occurs mainly in the mitochondria, but there also exists an alternative synthesis route for CDP-diacylglycerol that takes place in the endoplasmic reticulum. This second route may supplement this pathway. All membrane-localized enzymes are coloured dark green in the image. First, dihydroxyacetone phosphate (or glycerone phosphate) from glycolysis is used by the cytosolic enzyme glycerol-3-phosphate dehydrogenase [NAD(+)] to synthesize sn-glycerol 3-phosphate. Second, the mitochondrial outer membrane enzyme glycerol-3-phosphate acyltransferase esterifies an acyl-group to the sn-1 position of sn-glycerol 3-phosphate to form 1-acyl-sn-glycerol 3-phosphate (lysophosphatidic acid or LPA). Third, the enzyme 1-acyl-sn-glycerol-3-phosphate acyltransferase converts LPA into phosphatidic acid (PA or 1,2-diacyl-sn-glycerol 3-phosphate) by esterifying an acyl-group to the sn-2 position of the glycerol backbone. PA is then transferred to the inner mitochondrial membrane to continue cardiolipin synthesis. Fourth, magnesium-dependent phosphatidate cytidylyltransferase catalyzes the conversion of PA into CDP-diacylglycerol. Fifth, CDP-diacylglycerol--glycerol-3-phosphate 3-phosphatidyltransferase synthesizes phosphatidylglycerophosphate (PGP). Sixth, phosphatidylglycerophosphatase and protein-tyrosine phosphatase dephosphorylates PGP to form phosphatidylglycerol (PG). Last, cardiolipin synthase catalyzes the synthesis of cardiolipin by transferring a phosphatidyl group from a second CDP-diacylglycerol to PG. It requires a divalent metal cation cofactor.

## Reactions among these elements
1. Dihydroxyacetone phosphate + NADH => Glycerol 3-phosphate + NAD; enzyme: Glycerol-3-phosphate dehydrogenase [NAD(+)], cytoplasmic (GPD1)
2. CDP-DG(14:0/18:1(9Z)) + Glycerol 3-phosphate => PGP(14:0/18:1(9Z)) + Cytidine monophosphate; enzyme: CDP-diacylglycerol--glycerol-3-phosphate 3-phosphatidyltransferase, mitochondrial
3. Tetradecanoyl-CoA  + Glycerol 3-phosphate => Coenzyme A + LysoPA(14:0/0:0); enzyme: Glycerol-3-phosphate acyltransferase (GPAM), glycerol-3-phosphate acyltransferase
4. LysoPA(14:0/0:0) + Oleoyl-CoA => Coenzyme A + PA(14:0/18:1(9Z)); enzyme: 1-Acyl-sn-glycerol-3-phosphate acyltransferase epsilon

## Proteins
Glycerol-3-phosphate dehydrogenase [NAD(+)], cytoplasmic (GPD1, P21695); 1-Acyl-sn-glycerol-3-phosphate acyltransferase epsilon (AGPAT5, Q9NUQ2); Phosphatidate cytidylyltransferase 2 (CDS2, O95674); CDP-diacylglycerol--glycerol-3-phosphate 3-phosphatidyltransferase, mitochondrial (PGS1, Q32NB8); Phosphatidylglycerophosphatase and protein-tyrosine phosphatase 1 (PTPMT1, Q8WUK0); Cardiolipin synthase (CRLS1, Q9UJA2); Glycerol-3-phosphate acyltransferase

## Genes in the diagram
GPAM

## Metabolites
CDP-DG(14:0/18:1(9Z)); Coenzyme A; Cytidine monophosphate; Cytidine triphosphate; Dihydroxyacetone phosphate; Glycerol 3-phosphate; Hydrogen Ion; LysoPA(14:0/0:0); NAD; NADH; Oleoyl-CoA; PA(14:0/18:1(9Z)); PG(16:0/16:0); PGP(14:0/18:1(9Z)); Phosphate; Pyrophosphate; Tetradecanoyl-CoA ; Water

## References
PMID 16678169, PMID 21173190, PMID 22409430, PMID 18238778, PMID 16460752, PMID 24549054, PMID 7772607, PMID 14702039, PMID 17974005